Pathway: Nitrogen metabolism - Achromobacter xylosoxidans NCTC10807
KEGG pathway axx00910
Organism: Achromobacter xylosoxidans NCTC10807 (Prokaryotes > Bacteria > Betaproteobacteria > Achromobacter)
Genes are placed on KEGG's reference pathway by orthology. The organism may not use every step.
Class: Metabolism > Energy metabolism

The biological process of the nitrogen cycle is a complex interplay among many microorganisms catalyzing different reactions, where nitrogen is found in various oxidation states ranging from +5 in nitrate to -3 in ammonia. The core nitrogen cycle involves four reduction pathways and two oxidation pathways. Nitrogen fixation is the process of reducing atmospheric molecular nitrogen to ammonia, a biologically useful reduced form incorporated into amino acids and other vital compounds. The ability of fixing atmospheric nitrogen by the nitrogenase enzyme complex is present in restricted prokaryotes (diazotrophs). The other reduction pathways are assimilatory nitrate reduction and dissimilatory nitrate reduction both for conversion to ammonia, and denitrification. Denitrification is a respiration in which nitrate or nitrite is reduced as a terminal electron acceptor under low oxygen or anoxic conditions, producing gaseous nitrogen compounds (N2, NO and N2O) to the atmosphere. The two oxidation pathways are nitrification and anaerobic ammonium oxidation (anammox). Nitrification is the oxidation of ammonia (NH3) with oxygen into nitrite followed by the oxidation of nitrite into nitrate. The first step is performed by ammonia-oxidizing microorganisms (e.g., Nitrosomonas and Nitrosococcus) and the second step by nitrite-oxidizing microorganisms (e.g., Nitrobacter). Anammox is a biochemical process of oxidizing ammonium (NH4+) into dinitrogen gas (N2) using nitrite as an electron acceptor. It occurs in the anammoxosome, a membrane bound compartment inside the cytoplasm, of anammox bacteria (e.g., Planctomycetes).

## Dissimilatory nitrate reduction, nitrate => ammonia (module M00530, complete in this genome)
1) Nitrate => Nitrite. Nitrite + Acceptor + H2O <=> Nitrate + Reduced acceptor (R00798, EC 1.7.99.-). Catalysed by nitrate reductase / nitrite oxidoreductase, alpha subunit: narG (ERS451415_03063); nitrate reductase / nitrite oxidoreductase, beta subunit: narH (ERS451415_03062); nitrate reductase gamma subunit: narI (ERS451415_03060); nitrate reductase (cytochrome): napA (ERS451415_02257); nitrate reductase (cytochrome), electron transfer subunit: napB (ERS451415_02256). Alternatively: Nitrate + Hydroquinone <=> Nitrite + Quinone + H2O (R09497, EC 1.7.5.1). Catalysed by nitrate reductase / nitrite oxidoreductase, alpha subunit: narG; nitrate reductase / nitrite oxidoreductase, beta subunit: narH; nitrate reductase gamma subunit: narI. Alternatively: 2 Ferrocytochrome + Nitrate <=> 2 Ferricytochrome + Nitrite + H2O (R03071, EC 1.9.6.1). Catalysed by nitrate reductase (cytochrome): napA.
2) Nitrite => Ammonia. Ammonia + 3 NAD+ + 2 H2O <=> Nitrite + 3 NADH + 3 H+ (R00787, EC 1.7.1.15). Catalysed by nitrite reductase (NADH) large subunit: rubB (ERS451415_05208); nitrite reductase (NADH) small subunit: nirD (ERS451415_05207).

## Denitrification, nitrate => nitrogen (module M00529, partly present)
1) Nitrate <=> Nitrite. Reaction R00798 (narG, narH, narI, napA, napB), as in step 1 of module M00530.
- Alternative to step 1: Nitrate => Nitrite. Reaction R03071 (napA), as in step 1 of module M00530.
2) Nitrite => Nitric oxide. Nitric oxide + H2O + Ferricytochrome c <=> Nitrite + Ferrocytochrome c + H+ (R00783, EC 1.7.2.1). Catalysed by nitrite reductase (NO-forming): nirK (ERS451415_02178). Alternatively: Nitric oxide + H2O + Oxidized azurin <=> Nitrite + Reduced azurin + H+ (R00785, EC 1.7.2.1). Catalysed by nitrite reductase (NO-forming): nirK.
3) Nitric oxide => Nitrous oxide. 2 Nitric oxide + 2 Ferrocytochrome c + 2 H+ <=> Nitrous oxide + 2 Ferricytochrome c + H2O (R00294, EC 1.7.2.5). Catalysed by nitric oxide reductase subunit B: norB_1 (ERS451415_02175).
4) Nitrous oxide => Nitrogen. Nitrogen + 2 Ferricytochrome c + H2O <=> Nitrous oxide + 2 Ferrocytochrome c + 2 H+ (R02804, EC 1.7.2.4). Catalysed by nitrous-oxide reductase: nosZ (ERS451415_04442).

## Further reactions
- Ammonia => L-Glutamine. ATP + L-Glutamate + Ammonia <=> ADP + Orthophosphate + L-Glutamine (R00253, EC 6.3.1.2). Catalysed by glutamine synthetase: glnA_2 (ERS451415_06173).
- L-Glutamate <=> Ammonia. L-Glutamate + NAD+ + H2O <=> 2-Oxoglutarate + Ammonia + NADH + H+ (R00243, EC 1.4.1.3). Catalysed by glutamate dehydrogenase (NAD(P)+): gdhA_1 (ERS451415_02525).
- L-Glutamate <=> Ammonia. L-Glutamate + NADP+ + H2O <=> 2-Oxoglutarate + Ammonia + NADPH + H+ (R00248, EC 1.4.1.13, 1.4.1.3, 1.4.1.4). Catalysed by glutamate dehydrogenase (NAD(P)+): gdhA_1; glutamate dehydrogenase (NADP+): gdhA_2 (ERS451415_05925); glutamate synthase (NADPH) large chain: gltB_1 (ERS451415_00219); glutamate synthase (NADPH) small chain: gltD (ERS451415_00218).
- L-Glutamine => L-Glutamate. 2 L-Glutamate + NADP+ <=> L-Glutamine + 2-Oxoglutarate + NADPH + H+ (R00114, EC 1.4.1.13). Catalysed by glutamate synthase (NADPH) large chain: gltB_1; glutamate synthase (NADPH) small chain: gltD.
- CO2 => HCO3-. HCO3- + H+ <=> CO2 + H2O (R10092, EC 4.2.1.1). Catalysed by carbonic anhydrase: icfA (ERS451415_03057), cynT (ERS451415_05650).
- HCO3- + Cyanate => Carbamate. Cyanate + H+ + HCO3- <=> CO2 + Carbamate (R03546, EC 4.2.1.104). Catalysed by cyanate lyase: cynS (ERS451415_04123).
- 2-Nitropropane => Nitrite. Ethylnitronate + Oxygen + Reduced FMN <=> Acetaldehyde + Nitrite + FMN + H2O (R00025, EC 1.13.12.16). Catalysed by nitronate monooxygenase: ERS451415_03085, ERS451415_00433, ERS451415_00893, ERS451415_04764, ERS451415_00206, ERS451415_04784, ERS451415_02982.
- Formamide => Ammonia + Formate. Formamide + H2O <=> Formate + Ammonia (R00524, EC 3.5.1.49). Catalysed by formamidase: fmdA (ERS451415_04013).
- Nitrile => Ammonia. Nitrile + 2 H2O <=> Carboxylate + Ammonia (R00540, EC 3.5.5.1). Catalysed by nitrilase: nitA_2 (ERS451415_01288), nitA_1 (ERS451415_00457).

## Other genes on the map
- narK (ERS451415_03064): Nitrite facilitator 1 [K02575]
- narT (ERS451415_03065): Probable nitrate transporter narT [K02575]
- nrtA_2 (ERS451415_04120): Nitrate transport protein NrtA precursor [K15576]
- nrtA_3 (ERS451415_04978): Nitrate transport protein NrtA precursor [K15576]
- cmpB_5 (ERS451415_04121): Bicarbonate transport system permease protein CmpB [K15577]
- cmpB_6 (ERS451415_04977): Bicarbonate transport system permease protein CmpB [K15577]
- cmpD_4 (ERS451415_04122): Bicarbonate transport ATP-binding protein CmpD [K15578; EC 7.3.2.4]
- cmpD_5 (ERS451415_04976): Bicarbonate transport ATP-binding protein CmpD [K15578; EC 7.3.2.4]

## Compounds on the reference map, across all species
Oxygen; CO2; Ammonia; L-Glutamate; Formate; L-Glutamine; Nitrite; Carbamoyl phosphate; Hydroxylamine; Nitrate; HCO3-; Formamide; Nitric oxide; Nitrogen; Nitrile; Nitrous oxide; Cyanate; Carbamate; Hydrazine; Nitroalkane

## Modules complete in this genome
- Dissimilatory nitrate reduction, nitrate => ammonia (M00530)

## Related pathways
- Arginine biosynthesis; Alanine, aspartate and glutamate metabolism; Cyanoamino acid metabolism; Glyoxylate and dicarboxylate metabolism; Methane metabolism; Other carbon fixation pathways
